Roseburia_inulinivorans (ChildrenGutMicrobialGEMs): Histidine metabolism
Organism: Roseburia inulinivorans
11 reactions.

- H2O + L-histidinol-phosphate -> H+ + Phosphate + L-Histidinol in the cytosol. L-Histidinol-phosphate phosphohydrolase (EC 3.1.3.15), no gene assigned.
- NAD + L-Histidinol <-> H+ + NADH + L-Histidinal in the cytosol. L-Histidinol:NAD+ oxidoreductase (EC 1.1.1.23), no gene assigned.
- H2O + NAD + L-Histidinal -> 2 H+ + NADH + L-Histidine in the cytosol. L-Histidinal:NAD+ oxidoreductase (EC 1.1.1.23), no gene assigned.
- H2O + NAD + Imidazole acetaldehyde -> 2 H+ + NADH + 4-Imidazoleacetate in the cytosol. Imidazole acetaldehyde:NAD+ oxidoreductase (EC 1.2.1.3), no gene assigned.
- L-histidinol-phosphate + 2-Oxoglutarate <-> L-Glutamate + imidazole acetol-phosphate in the cytosol. 5-Amino-2-oxopentanoate:2-oxoglutarate aminotransferase (EC 2.6.1.9), no gene assigned.
- ATP + PRPP -> PPi + Phosphoribosyl-ATP in the cytosol. 1-(5-Phospho-D-ribosyl)-ATP:pyrophosphate phosphoribosyl-transferase (EC 2.4.2.17), no gene assigned.
- H2O + Phosphoribosyl-ATP -> PPi + Phosphoribosyl-AMP in the cytosol. Phosphoribosyl-ATP pyrophosphohydrolase (EC 3.6.1.31), no gene assigned.
- H2O + Phosphoribosyl-AMP <-> phosphoribosylformiminoaicar-phosphate in the cytosol. 1-(5-phospho-D-ribosyl)-AMP 1,6-hydrolase (EC 3.5.4.19), no gene assigned.
- phosphoribosylformiminoaicar-phosphate <-> phosphoribulosylformimino-AICAR-phosphate in the cytosol. N-(5'-Phospho-D-ribosylformimino)-5-amino-1- (EC 5.3.1.16), no gene assigned.
- L-Glutamine + phosphoribulosylformimino-AICAR-phosphate -> H+ + L-Glutamate + AICAR + D-erythro-imidazol-glycerol-phosphate in the cytosol. Imidazole-glycerol-3-phosphate synthase (EC 2.4.2.-), no gene assigned.
- D-erythro-imidazol-glycerol-phosphate -> H2O + imidazole acetol-phosphate in the cytosol. D-erythro-1-(Imidazol-4-yl)glycerol 3-phosphate hydro-lyase (EC 4.2.1.19), no gene assigned.